One subsystem of iCTH669 (maranasgroup/ctRBA), a genome-scale metabolic model of an organism or community that the file does not name: 13 reactions and 18 genes.
The model file names no subsystems; reactions are grouped by the subsystem or pathway that their identifiers have in BiGG, VMH, KEGG or MetaCyc, so a group may be only a fragment of its pathway.

reaction | equation | compartment | EC | gene rule | PMID
Phenylalanine transaminase | 2 Oxoglutarate c + L Phenylalanine c ⇌ L Glutamate c + Phenylpyruvate_c | cytosol | 2.6.1.1, 2.6.1.5, 2.6.1.9, 2.6.1.57 | GenBank_aminotransferase_class_I_and_II_Clo1313_1467 or GenBank_aminotransferase_class_I_and_II_Clo1313_1657 or GenBank_histidinol__phosphate_aminotransferase_Clo1313_0424 or GenBank_histidinol__phosphate_aminotransferase_Clo1313_1619 | -
Tyrosine transaminase | 2 Oxoglutarate c + L Tyrosine c ⇌ p hydroxyphenylpyruvate c + L Glutamate c | cytosol | 2.6.1.1, 2.6.1.5, 2.6.1.9, 2.6.1.57 | GenBank_aminotransferase_class_I_and_II_Clo1313_1467 or GenBank_aminotransferase_class_I_and_II_Clo1313_1657 or GenBank_histidinol__phosphate_aminotransferase_Clo1313_0424 or GenBank_histidinol__phosphate_aminotransferase_Clo1313_1619 | -
Anthranilate synthase | Chorismate_c + L Glutamine c → Anthranilate_c + L Glutamate c + H plus c + Pyruvate_c | cytosol | 4.1.3.27 | GenBank_glutamine_amidotransferase_of_anthranilate_synthase_Clo1313_1345 | -
Anthranilate phosphoribosyltransferase | Anthranilate_c + 5-Phospho-alpha-D-ribose 1-diphosphate → H plus c + PPi_c + N 5 phosphoribosyl anthranilate c | cytosol | 2.4.2.18 | GenBank_anthranilate_phosphoribosyltransferase_Clo1313_1346 | -
Prephenate dehydratase | H plus c + Prephenate_c → CO2_c + H2O_c + Phenylpyruvate_c | cytosol | 4.2.1.51, 4.2.1.91 | GenBank_Prephenate_dehydratase_Clo1313_2933 | -
Quinate dehydrogenase | 5 Dehydroquinate c + H plus c + NADH_c → NAD_c + Quinate_c | cytosol | 1.1.1.24, 1.1.1.282 | GenBank_shikimate_5__dehydrogenase_Clo1313_1366 | -
Prephenate dehydrogenase | NAD_c + Prephenate_c → p hydroxyphenylpyruvate c + CO2_c + NADH_c | cytosol | 1.3.1.12 | GenBank_Prephenate_dehydrogenase_Clo1313_2469 | -
Indole-3-glycerol-phosphate synthase | 1 2 carboxyphenylamino 1 deoxyribulose 5 phosphate c + H plus c → Indoleglycerol phosphate c + CO2_c + H2O_c | cytosol | 4.1.1.48 | GenBank_Indole__3__glycerol__phosphate_synthase_Clo1313_1347 | -
Tryptophan synthase (indoleglycerol phosphate) | Indoleglycerol phosphate c → Glyceraldehyde3 phosphate c + indol_c | cytosol | 4.1.2.8, 4.2.1.20 | GenBank_tryptophan_synthase,_beta_subunit_Clo1313_0836 or GenBank_tryptophan_synthase,_alpha_subunit_Clo1313_0837 or GenBank_pyridoxal__phosphate_dependent_TrpB__like_enzyme_Clo1313_1046 | -
Tryptophan synthase (indole) | indol_c + L Serine c → H2O_c + L Tryptophan c | cytosol | 4.2.1.20 | GenBank_tryptophan_synthase,_beta_subunit_Clo1313_0836 or GenBank_tryptophan_synthase,_alpha_subunit_Clo1313_0837 or GenBank_pyridoxal__phosphate_dependent_TrpB__like_enzyme_Clo1313_1046 | -
Chorismate mutase | Chorismate_c → Prephenate_c | cytosol | 5.4.99.5 | GenBank_amino_acid__binding_ACT_domain_protein_Clo1313_0871 or GenBank_chorismate_mutase_Clo1313_1513 | -
3-dehydroquinate synthase | DAHP_c → 5 Dehydroquinate c + Phosphate_c | cytosol | 4.2.3.4 | GenBank_3__dehydroquinate_synthase_Clo1313_1435 | -
3-phosphoshikimate 1-carboxyvinyltransferase | Phosphoenolpyruvate_c + 3 phosphoshikimate c → 5 O 1 Carboxyvinyl 3 phosphoshikimate c + Phosphate_c | cytosol | 2.5.1.19 | GenBank_3__phosphoshikimate_1__carboxyvinyltransferase_Clo1313_0636 or GenBank_3__phosphoshikimate_1__carboxyvinyltransferase_Clo1313_2470 | -

Genes: GenBank_tryptophan_synthase,_beta_subunit_Clo1313_0836, GenBank_tryptophan_synthase,_alpha_subunit_Clo1313_0837, GenBank_pyridoxal__phosphate_dependent_TrpB__like_enzyme_Clo1313_1046, GenBank_aminotransferase_class_I_and_II_Clo1313_1467, GenBank_aminotransferase_class_I_and_II_Clo1313_1657, GenBank_histidinol__phosphate_aminotransferase_Clo1313_0424, GenBank_histidinol__phosphate_aminotransferase_Clo1313_1619, GenBank_glutamine_amidotransferase_of_anthranilate_synthase_Clo1313_1345, GenBank_anthranilate_phosphoribosyltransferase_Clo1313_1346, GenBank_Prephenate_dehydratase_Clo1313_2933, GenBank_amino_acid__binding_ACT_domain_protein_Clo1313_0871, GenBank_chorismate_mutase_Clo1313_1513, GenBank_Prephenate_dehydrogenase_Clo1313_2469, GenBank_shikimate_5__dehydrogenase_Clo1313_1366, GenBank_3__dehydroquinate_synthase_Clo1313_1435, GenBank_3__phosphoshikimate_1__carboxyvinyltransferase_Clo1313_0636, GenBank_3__phosphoshikimate_1__carboxyvinyltransferase_Clo1313_2470, GenBank_Indole__3__glycerol__phosphate_synthase_Clo1313_1347

Subsystem: Tyrosine, Tryptophan, and Phenylalanine Metabolism